Purine catabolism in Salmonella enterica subsp enterica serovar Dublin str SL1438
Subsystem of AGORA2 Salmonella enterica subsp enterica serovar Dublin str SL1438, a genome-scale metabolic model of Salmonella enterica subsp enterica serovar Dublin str SL1438, version 2.01. It holds 17 reactions and 22 genes.

- 5-amino-1-(5-phospho-D-ribosyl)imidazole-4-carboxylate + H+ → 5-amino-1-(5-phospho-D-ribosyl)imidazole + CO2 in the cytosol. 5aizc decarboxylase (EC 4.1.1.21), encoded by (SEEDSL_RS40140 and SEEDSL_RS40135) or SEEDSL_RS40135 or SEEDSL_RS40140.
- 5-Hydroxyisourate + H2O ⇌ 5-Hydroxy-2-oxo-4-ureido-2,5-dihydro-1H-imidazole-5-carboxylate + H+ in the cytosol. 5-Hydroxyisourate amidohydrolase, encoded by SEEDSL_RS35935 or WP_000459958.1 or WP_000126602.1.
- Adenosine + H2O + H+ → Inosine + Ammonium in the cytosol. Adenosine Deaminase (EC 3.5.4.4), encoded by WP_000565572.1 or SEEDSL_RS34440.
- Inosine + phosphate ⇌ Hypoxanthine + alpha-D-Ribose 1-phosphate in the cytosol. Purine-Nucleoside Phosphorylase (Inosine) (EC 2.4.2.1, 2.4.2.15), encoded by SEEDSL_RS26115 or SEEDSL_RS44575 or (WP_001119760.1 or WP_000224865.1).
- Deoxyinosine + phosphate ⇌ 2-Deoxy-D-ribose 1-phosphate + Hypoxanthine in the cytosol. Purine-Nucleoside Phosphorylase (Deoxyinosine) (EC 2.4.2.1, 2.4.2.4), encoded by SEEDSL_RS26115 or SEEDSL_RS44575 or (WP_000224865.1 or WP_001119760.1).
- 2-deoxyadenosine + phosphate ⇌ 2-Deoxy-D-ribose 1-phosphate + Adenine in the cytosol. Purine-Nucleoside Phosphorylase (Deoxyadenosine) (EC 2.4.2.1), encoded by SEEDSL_RS26115 or SEEDSL_RS44575 or (WP_000224865.1 or WP_001119760.1).
- Deoxyguanosine + phosphate ⇌ 2-Deoxy-D-ribose 1-phosphate + Guanine in the cytosol. Purine-Nucleoside Phosphorylase (Deoxyguanosine) (EC 2.4.2.1, 2.4.2.4), encoded by SEEDSL_RS26115 or SEEDSL_RS44575 or (WP_001119760.1 or WP_000224865.1).
- Guanine + H2O + H+ → Ammonium + Xanthine in the cytosol. Guanine Deaminase (EC 3.5.4.3), encoded by SEEDSL_RS34440 or WP_000565572.1.
- Diphosphate + Xanthosine 5-phosphate ⇌ 5-Phospho-alpha-D-ribose 1-diphosphate + Xanthine in the cytosol. Xanthine phosphoribosyltransferase, reversible (EC 2.4.2.22, 2.4.2.8), encoded by SEEDSL_RS46750 or SEEDSL_RS39095 or WP_001292018.1.
- Guanosine + phosphate ⇌ Guanine + alpha-D-Ribose 1-phosphate in the cytosol. Purine-Nucleoside Phosphorylase (Guanosine) (EC 2.4.2.1, 2.4.2.15), encoded by SEEDSL_RS26115 or SEEDSL_RS44575 or (WP_001119760.1 or WP_000224865.1).
- Nebularine + phosphate ⇌ Purine + alpha-D-Ribose 1-phosphate in the cytosol. Purine nucleoside:orthophosphate ribosyltransferase, encoded by WP_000224865.1 or WP_001119760.1.
- Adenosine + H2O → Adenine + D-ribose in the cytosol. adenosine hydrolase (EC 3.2.2.8), encoded by SEEDSL_RS25735.
- Allantoin + H2O → allantoate + H+ in the cytosol. allantoinase (EC 3.5.2.5), encoded by SEEDSL_RS40085.
- allantoate + H2O ⇌ (-)-Ureidoglycolate + Urea in the cytosol. Allantoate amidinohydrolase (EC 3.5.3.4), encoded by WP_000195683.1.
- NAD+ + (-)-Ureidoglycolate → H+ + NADH + Oxalureate in the cytosol. ureidoglycolate dehydrogenase (EC 1.1.1.154), encoded by (WP_000703934.1 or SEEDSL_RS40110) or (WP_000703934.1 or SEEDSL_RS40110).
- NADP+ + (-)-Ureidoglycolate ⇌ H+ + NADPH + Oxalureate in the cytosol. (S)-urdglyc[c]:nad[c]P+ oxidoreductase (EC 1.1.1.154), encoded by (SEEDSL_RS40110 or WP_000703934.1) or (SEEDSL_RS40110 or WP_000703934.1).
- H2O + IMP → Inosine + phosphate in the cytosol. 5-Nucleotidase (IMP) (EC 3.1.3.5, 3.1.3.99), encoded by SEEDSL_RS25820 or SEEDSL_RS39950 or SEEDSL_RS30225.

Genes: SEEDSL_RS40140, SEEDSL_RS40135, SEEDSL_RS35935, WP_000459958.1, WP_000126602.1, WP_000565572.1, SEEDSL_RS34440, SEEDSL_RS25735, WP_000195683.1, SEEDSL_RS40085, SEEDSL_RS25820, SEEDSL_RS39950, SEEDSL_RS30225, WP_000224865.1, WP_001119760.1, SEEDSL_RS26115, SEEDSL_RS44575, WP_000703934.1, SEEDSL_RS40110, SEEDSL_RS46750, SEEDSL_RS39095, WP_001292018.1